Organism: Escherichia coli E24377A
Category: Metabolite Pathway / Metabolic
Propagated by homology from SMP0000778

Summary:
Nitrogen and nitrogen cycle play an important role in biological process for many microorganisms as catalyzing different reactions. For example, nitrate reduction is used for conversion into ammonia and denitrification, where denitrification is an important cellular respiration process. Nitrogenase enzyme in prokaryotes can fix the atmospheric nitrogen by catalyzing nitrogen fixation (i.e. reduction of nitrogen to ammonia). Nitrate can be introduced into the cytoplasm through a nitrate:nitrite antiporter NarK or a nitrate/nitrite transporter NarU. Nitrate is then reduced by a nitrate reductase resulting in the release of water, an acceptor, and a nitrite. Nitrite can also be introduced into the cytoplasm through a nitrate:nitrite antiporter NarK. Nitrite can be reduced by an NADPH-dependent nitrite reductase resulting in water, NAD, and ammonia. Nitrite can interact with a hydrogen ion and ferrocytochrome c through a cytochrome c-552 ferricytochrome resulting in the release of ferricytochrome c, water, and ammonia. Another process by which ammonia is produced is by a reversible reaction of hydroxylamine with a reduced acceptor through a hydroxylamine reductase. This results in an acceptor, water, and ammonia. Water and carbon dioxide react through a carbonate dehydratase resulting in carbamic acid. This compound reacts spontaneously with hydrogen ion resulting in the release of carbon dioxide and ammonia. Carbon dioxide can interact with water through a carbonic anhydrase resulting in hydrogen carbonate. This compound interacts with cyanate and hydrogen ion through a cyanate hydratase resulting in a carbamic acid. Ammonia can be metabolized by reacting with L-glutamine and ATP-driven glutamine synthetase resulting in ADP, phosphate, and L-glutamine. The latter compound reacts with oxoglutaric acid and hydrogen ion through an NADPH-dependent glutamate synthase resulting in the release of NADP and L-glutamic acid. L-Glutamic acid reacts with water through an NADP-specific glutamate dehydrogenase resulting in the release of oxoglutaric acid, NADPH, hydrogen ion, and ammonia.

References:
PMID 1999390, PMID 8905232, PMID 9278503, PMID 6308576, PMID 8355660, PMID 6373501, PMID 1673677, PMID 3326786, PMID 16738553, PMID 2882477, PMID 6134228, PMID 2858855, PMID 7934939, PMID 8265357, PMID 2200672, PMID 2543955

Pathway: Nitrogen Metabolism (SMP0387370)